Chloroalkane and chloroalkene degradation in Octadecabacter arcticus 238
Subsystem of Path2Models BMID000000142459, a genome-scale metabolic model of Octadecabacter arcticus 238. It holds 3 reactions and 3 genes.
The model assigns no subsystems; reactions are grouped by the KEGG pathway of their KEGG reaction, so a group may be only a fragment of its pathway. Arrows are two-way because the pipeline did not curate directions.

- H(+) + NADH(2-) + trans-3-Chloroallyl aldehyde <-> 3-chloroprop-2-en-1-ol + NAD(+) in the intracellular. trans-3-Chloro-2-propene-1-ol:NAD+ oxidoreductase (EC 1.1.1.1), encoded by OA238_c26640. KEGG R05233.
- H(+) + NADH(2-) + cis-3-Chloroallyl aldehyde <-> cis-3-chloroprop-2-en-1-ol + NAD(+) in the intracellular. cis-3-chloro-2-propene-1-ol:NAD+ oxidoreductase (EC 1.1.1.1), encoded by OA238_c26640. KEGG R05234.
- H(+) + glycolate + Cl(-) <-> chloroacetate + H2O in the intracellular. Chloroacetic acid halidohydrolase (EC 3.8.1.10, 3.8.1.2, 3.8.1.3, 3.8.1.9), encoded by OA238_c01180 or OA238_c30670. KEGG R05287.